Nitrogen metabolism in Clostridioides difficile QCD 23m63
Subsystem of AGORA2 Clostridioides difficile QCD 23m63, a genome-scale metabolic model of Clostridioides difficile QCD 23m63, version 2.01. It holds 5 reactions and 3 genes.

1. NADH:hydroxylamine oxidoreductase
   H2O + NAD+ + Ammonium ⇌ 2 H+ + Hydroxylamine + NADH  (cytosol)
   Genes: QAE_RS0210650 or WP_003424586.1

2. nitrate reductase NADH, EC 1.7.1.1
   H+ + NADH + Nitrate → H2O + NAD+ + Nitrite  (cytosol)
   Genes: 499174.4.3160_35.peg

3. Ferredoxin--nitrite reductase, irreversible
   6 Reduced ferredoxin + 4 H+ + 2 Nitrite → 6 Oxidized ferredoxin + 4 H2O + 2 Ammonium  (cytosol)

4. nitrite Reductase (Menaquinole-8)
   2 H+ + 3 Menaquinol 8 + Nitrite → 2 H2O + 3 Menaquinone 8 + Ammonium  (cytosol)

5. nitrate reductase NADPH, EC 1.7.1.3
   H+ + NADPH + Nitrate → H2O + NADP+ + Nitrite  (cytosol)
   Genes: 499174.4.3160_35.peg

Genes: QAE_RS0210650, WP_003424586.1, 499174.4.3160_35.peg